Bile acid metabolism in Escherichia coli KTE195
Subsystem of AGORA2 Escherichia coli KTE195, a genome-scale metabolic model of Escherichia coli KTE195, version 2.01. It holds 6 reactions and 2 genes.

1. 7-alpha-hydroxysteroid dehydrogenase
   Cholate + NAD+ <-> 3alpha,12alpha-Dihydroxy-7-oxo-5beta-cholanate + H+ + NADH  (cytosol)

2. 7-alpha hydroxysteroid dehydrogenase, NAD+ dependent, cholate specific, periplasmatic
   Cholate [periplasm] + NAD+ [cytosol] <-> 3alpha,12alpha-Dihydroxy-7-oxo-5beta-cholanate [periplasm] + H+ [cytosol] + NADH [cytosol]

3. 7-alpha hydroxysteroid dehydrogenase, NAD+ dependent, chenodeoxycholate specific, periplasmatic
   chenodeoxycholate [periplasm] + NAD+ [cytosol] <-> 7-Dehydrochenodeoxycholate [periplasm] + H+ [cytosol] + NADH [cytosol]

4. Glycodeoxycholate hydrolysis by bile salt hydrolase (EC 3.5.1.24), periplasmatic
   Glycodeoxycholic Acid + H2O -> deoxycholic acid + Glycine + H+  (periplasm)

5. rxn03289
   3alpha,7alpha,12alpha,24-Tetrahydroxy-5beta-cholestanoyl-CoA + NAD+ <-> 3alpha,7alpha,12alpha-trihydroxy-24-oxo-5beta-cholestan-26-oyl-CoA(4-) + H+ + NADH  (cytosol)
   Genes: A151_RS08030 or A151_RS23410

6. Taurodeoxycholate hydrolysis by bile salt hydrolase (EC 3.5.1.24), periplasmatic
   H2O + Taurodeoxycholic acid -> deoxycholic acid + Taurine  (periplasm)